Cardiolipin Biosynthesis CL(i-15:0/i-15:0/i-19:0/24:0) (PW600081)

Organism: Bos taurus
Category: Metabolic
Propagated by homology from PW452134

Summary:
Cardiolipin (CL) is an important component of the inner mitochondrial membrane where it constitutes about 20% of the total lipid composition. It is essential for the optimal function of numerous enzymes that are involved in mitochondrial energy metabolism (Wikipedia). Cardiolipin biosynthesis occurs mainly in the mitochondria, but there also exists an alternative synthesis route for CDP-diacylglycerol that takes place in the endoplasmic reticulum. This second route may supplement this pathway. All membrane-localized enzymes are coloured dark green in the image. First, dihydroxyacetone phosphate (or glycerone phosphate) from glycolysis is used by the cytosolic enzyme glycerol-3-phosphate dehydrogenase [NAD(+)] to synthesize sn-glycerol 3-phosphate. Second, the mitochondrial outer membrane enzyme glycerol-3-phosphate acyltransferase esterifies an acyl-group to the sn-1 position of sn-glycerol 3-phosphate to form 1-acyl-sn-glycerol 3-phosphate (lysophosphatidic acid or LPA). Third, the enzyme 1-acyl-sn-glycerol-3-phosphate acyltransferase converts LPA into phosphatidic acid (PA or 1,2-diacyl-sn-glycerol 3-phosphate) by esterifying an acyl-group to the sn-2 position of the glycerol backbone. PA is then transferred to the inner mitochondrial membrane to continue cardiolipin synthesis. Fourth, magnesium-dependent phosphatidate cytidylyltransferase catalyzes the conversion of PA into CDP-diacylglycerol. Fifth, CDP-diacylglycerol--glycerol-3-phosphate 3-phosphatidyltransferase synthesizes phosphatidylglycerophosphate (PGP). Sixth, phosphatidylglycerophosphatase and protein-tyrosine phosphatase dephosphorylates PGP to form phosphatidylglycerol (PG). Last, cardiolipin synthase catalyzes the synthesis of cardiolipin by transferring a phosphatidyl group from a second CDP-diacylglycerol to PG. It requires a divalent metal cation cofactor.

Proteins:
Glycerol-3-phosphate dehydrogenase [NAD(+)], cytoplasmic (GPD1, Q5EA88); Glycerol-3-phosphate dehydrogenase [NAD(+)], cytoplasmic (GPD1, Q2HJE6); Phosphatidate cytidylyltransferase 2 (CDS2, A0JNC1); CDP-diacylglycerol--glycerol-3-phosphate 3-phosphatidyltransferase, mitochondrial (PGS1, Q2KJ28); Glycerol-3-phosphate acyltransferase; 1-Acyl-sn-glycerol-3-phosphate acyltransferase epsilon; Phosphatidylglycerophosphatase and protein-tyrosine phosphatase 1; Cardiolipin synthase

Genes in the diagram:
GPAM, AGPAT4, PTPMT1, CRLS1

Metabolites:
CDP-DG(i-15:0/i-15:0); Coenzyme A; Cytidine monophosphate; Cytidine triphosphate; Dihydroxyacetone phosphate; Glycerol 3-phosphate; Hydrogen Ion; Isopentadecanoyl-CoA; LysoPA(i-15:0/0:0); NAD; NADH; PA(i-15:0/i-15:0); PG(16:0/16:0); Phosphate; Pyrophosphate; Water

Reactions among these elements:
1. Dihydroxyacetone phosphate + NADH => Glycerol 3-phosphate + NAD; catalysed by Glycerol-3-phosphate dehydrogenase [NAD(+)], cytoplasmic (GPD1)
2. Isopentadecanoyl-CoA + Glycerol 3-phosphate => Coenzyme A + LysoPA(i-15:0/0:0); catalysed by Glycerol-3-phosphate acyltransferase